Glycerophospholipid metabolism in Slackia heliotrinireducens DSM 20476
Subsystem of . (ModelSEED/MicrobiomeNotebooks), a genome-scale metabolic model of Slackia heliotrinireducens DSM 20476. It holds 8 reactions and 2 genes.
The model file names no subsystems; reactions are grouped by the subsystem or pathway that their identifiers have in BiGG, VMH, KEGG or MetaCyc, so a group may be only a fragment of its pathway.

- NADP + Glycerol-3-phosphate <=> NADPH + H+ + Glycerone-phosphate in the cytosol. sn-Glycerol-3-phosphate:NADP+ 2-oxidoreductase (EC 1.1.1.94), encoded by LHPBBO_07005.
- NAD + Glycerol-3-phosphate <=> NADH + H+ + Glycerone-phosphate in the cytosol. sn-Glycerol-3-phosphate:NAD+ 2-oxidoreductase (EC 1.1.1.8, 1.1.1.94), encoded by LHPBBO_07005.
- CTP + Glycerol-3-phosphate => PPi + CDPglycerol in the cytosol. CTP:sn-glycerol-3-phosphate cytidylyltransferase (EC 2.7.7.39), encoded by LHPBBO_04540.
- Glycerol-3-phosphate + Geranylgeranyl diphosphate => sn-3-O-(Geranylgeranyl)glycerol 1-phosphate + PPi in the cytosol. Geranylgeranyl diphosphate:sn-glyceryl phosphate geranylgeranyltransferase (EC 2.5.1.41), no gene assigned.
- Geranylgeranyl diphosphate + sn-3-O-(Geranylgeranyl)glycerol 1-phosphate => 2,3-Bis-O-(geranylgeranyl)glycerol 1-phosphate + PPi + H+ in the cytosol. Geranylgeranyl diphosphate:sn-3-O-(geranylgeranyl)glycerol 1-phosphate geranylgeranyltransferase (EC 2.5.1.42), no gene assigned.
- CTP + 2,3-Bis-O-(geranylgeranyl)glycerol 1-phosphate => PPi + CDP-2,3-bis-O-(geranylgeranyl)-sn-glycerol in the cytosol. CTP:2,3-bis-O-(geranylgeranyl)-sn-glycerol-1-phosphatecytidylyltransferase (EC 2.7.7.67), no gene assigned.
- CDP-2,3-bis-O-(geranylgeranyl)-sn-glycerol + L-Serine => CMP + H+ + (2S,8S,12E,16E,20E)-2-azaniumyl-13,17,21,25-tetramethyl-5-oxido-8-{[(2E,6E,10E)-3,7,11,15-tetramethylhexadeca-2,6,10,14-tetraen-1-yl]oxy}-4,6,10-trioxa-5-phosphahexacosa-12,16,20,24-tetraen-1-oate 5-oxide in the cytosol. CDP-2,3-bis-O-(geranylgeranyl)-sn-glycerol:L-serine 2,3-bis-O-(geranylgeranyl)-sn-glycerol phosphotransferase (EC 2.7.8.38), no gene assigned.
- 8 NADH + 8 H+ + 2,3-Bis-O-(geranylgeranyl)glycerol 1-phosphate => 8 NAD + (2S)-2,3-bis{[(3R,7R,11R)-3,7,11,15-tetramethylhexadecyl]oxy}propyl phosphate in the cytosol. 2,3-bis-(O-phytany)l-sn-glycerol 1-phosphate:NAD+ oxidoreductase (EC 1.3.1.101), no gene assigned.